# Carbon metabolism - Yersinia kristensenii
KEGG pathway yki01200
Organism: Yersinia kristensenii (Prokaryotes > Bacteria > Enterobacteria > Yersinia)
The steps and any description are KEGG's general ones. This genome's genes are matched to them by orthology.
Class: Pathway map

Carbon metabolism is the most basic aspect of life. This map presents an overall view of central carbon metabolism, where the number of carbons is shown for each compound denoted by a circle, excluding a cofactor (CoA, CoM, THF, or THMPT) that is replaced by an asterisk. The map contains carbon utilization pathways of glycolysis (map00010), pentose phosphate pathway (map00030), and citrate cycle (map00020), and six known carbon fixation pathways (map00710 and map00720) as well as some pathways of methane metabolism (map00680). The six carbon fixation pathways are: (1) reductive pentose phosphate cycle (Calvin cycle) in plants and cyanobacteria that perform oxygenic photosynthesis, (2) reductive citrate cycle in photosynthetic green sulfur bacteria and some chemolithoautotrophs, (3) 3-hydroxypropionate bi-cycle in photosynthetic green nonsulfur bacteria, two variants of 4-hydroxybutyrate pathways in Crenarchaeota called (4) hydroxypropionate-hydroxybutyrate cycle and (5) dicarboxylate-hydroxybutyrate cycle, and (6) reductive acetyl-CoA pathway in methanogenic bacteria.

## Pentose phosphate pathway (Pentose phosphate cycle) (module M00004, complete in this genome)
1. beta-D-Glucose 6-phosphate => D-Glucono-1,5-lactone 6-phosphate. beta-D-Glucose 6-phosphate + NADP+ <=> D-Glucono-1,5-lactone 6-phosphate + NADPH + H+ (R02736, EC 1.1.1.363, 1.1.1.49). Catalysed by glucose-6-phosphate 1-dehydrogenase: zwf (HRD70_16710). Alternatively: beta-D-Glucose 6-phosphate + NAD+ <=> D-Glucono-1,5-lactone 6-phosphate + NADH + H+ (R10907, EC 1.1.1.363). Catalysed by glucose-6-phosphate 1-dehydrogenase: zwf.
2. D-Glucono-1,5-lactone 6-phosphate => 6-Phospho-D-gluconate. D-Glucono-1,5-lactone 6-phosphate + H2O <=> 6-Phospho-D-gluconate (R02035, EC 3.1.1.31). Catalysed by 6-phosphogluconolactonase: HRD70_02160, pgl (HRD70_19475).
3. 6-Phospho-D-gluconate => D-Ribulose 5-phosphate. 6-Phospho-D-gluconate + NADP+ <=> D-Ribulose 5-phosphate + CO2 + NADPH + H+ (R01528, EC 1.1.1.44). Catalysed by 6-phosphogluconate dehydrogenase: gndA (HRD70_18845). Alternatively: 6-Phospho-D-gluconate + NAD+ <=> D-Ribulose 5-phosphate + CO2 + NADH + H+ (R10221, EC 1.1.1.343). Catalysed by 6-phosphogluconate dehydrogenase: gndA.
4. D-Ribulose 5-phosphate <=> D-Xylulose 5-phosphate (R01529, EC 5.1.3.1). Catalysed by ribulose-phosphate 3-epimerase: rpe (HRD70_03305).
5. From the product of step 3: D-Ribulose 5-phosphate <=> D-Ribose 5-phosphate. D-Ribose 5-phosphate <=> D-Ribulose 5-phosphate (R01056, EC 5.3.1.6). Catalysed by ribose 5-phosphate isomerase A: rpiA (HRD70_00615).
6. D-Ribose 5-phosphate + D-Xylulose 5-phosphate <=> Sedoheptulose 7-phosphate + D-Glyceraldehyde 3-phosphate. Sedoheptulose 7-phosphate + D-Glyceraldehyde 3-phosphate <=> D-Ribose 5-phosphate + D-Xylulose 5-phosphate (R01641, EC 2.2.1.1). Catalysed by transketolase: tkt (HRD70_00655).
7. Sedoheptulose 7-phosphate + D-Glyceraldehyde 3-phosphate <=> D-Erythrose 4-phosphate + D-Fructose 6-phosphate (R08575, EC 2.2.1.2). Catalysed by transaldolase: tal (HRD70_07950).
8. D-Erythrose 4-phosphate + D-Xylulose 5-phosphate <=> D-Fructose 6-phosphate + D-Glyceraldehyde 3-phosphate. D-Fructose 6-phosphate + D-Glyceraldehyde 3-phosphate <=> D-Erythrose 4-phosphate + D-Xylulose 5-phosphate (R01067, EC 2.2.1.1). Catalysed by transketolase: tkt.
9. D-Fructose 6-phosphate <=> alpha-D-Glucose 6-phosphate. alpha-D-Glucose 6-phosphate <=> D-Fructose 6-phosphate (R13199, EC 5.3.1.9). Catalysed by glucose-6-phosphate isomerase: pgi (HRD70_02555).
10. alpha-D-Glucose 6-phosphate <=> beta-D-Glucose 6-phosphate (R02739, EC 5.3.1.9). Catalysed by glucose-6-phosphate isomerase: pgi.

## Glycolysis (Embden-Meyerhof pathway), glucose => pyruvate (module M00001, complete in this genome)
1. alpha-D-Glucose => alpha-D-Glucose 6-phosphate. ATP + alpha-D-Glucose <=> ADP + alpha-D-Glucose 6-phosphate (R01786, EC 2.7.1.2). Catalysed by glucokinase: glk (HRD70_11005).
2. alpha-D-Glucose 6-phosphate <=> D-Fructose 6-phosphate. Reaction R13199 (pgi), as in step 9 of module M00004.
3. D-Fructose 6-phosphate => D-Fructose 1,6-bisphosphate. ATP + D-Fructose 6-phosphate <=> ADP + D-Fructose 1,6-bisphosphate (R00756, EC 2.7.1.11). Catalysed by 6-phosphofructokinase 1: pfkA (HRD70_04965).
4. D-Fructose 1,6-bisphosphate <=> Glycerone phosphate + D-Glyceraldehyde 3-phosphate (R01068, EC 4.1.2.13). Catalysed by fructose-bisphosphate aldolase, class II: fbaA (HRD70_00640).
5. Glycerone phosphate <=> D-Glyceraldehyde 3-phosphate. D-Glyceraldehyde 3-phosphate <=> Glycerone phosphate (R01015, EC 5.3.1.1). Catalysed by triosephosphate isomerase (TIM): tpiA (HRD70_04980).
6. D-Glyceraldehyde 3-phosphate <=> 3-Phospho-D-glyceroyl phosphate. D-Glyceraldehyde 3-phosphate + Orthophosphate + NAD+ <=> 3-Phospho-D-glyceroyl phosphate + NADH + H+ (R01061, EC 1.2.1.12). Catalysed by glyceraldehyde 3-phosphate dehydrogenase (phosphorylating): gap (HRD70_13595), gapA (HRD70_16150).
7. 3-Phospho-D-glyceroyl phosphate <=> 3-Phospho-D-glycerate. ATP + 3-Phospho-D-glycerate <=> ADP + 3-Phospho-D-glyceroyl phosphate (R01512, EC 2.7.2.3). Catalysed by phosphoglycerate kinase: pgk (HRD70_00645).
8. 3-Phospho-D-glycerate <=> 2-Phospho-D-glycerate. 2-Phospho-D-glycerate <=> 3-Phospho-D-glycerate (R01518, EC 5.4.2.11, 5.4.2.12). Catalysed by 2,3-bisphosphoglycerate-dependent phosphoglycerate mutase: gpmA (HRD70_19545); 2,3-bisphosphoglycerate-independent phosphoglycerate mutase: gpmM (HRD70_04905); 2,3-bisphosphoglycerate-dependent phosphoglycerate mutase: gpmB (HRD70_07905).
9. 2-Phospho-D-glycerate <=> Phosphoenolpyruvate. 2-Phospho-D-glycerate <=> Phosphoenolpyruvate + H2O (R00658, EC 4.2.1.11). Catalysed by enolase 1/2/3: eno (HRD70_08640).
10. Phosphoenolpyruvate => Pyruvate. ATP + Pyruvate <=> ADP + Phosphoenolpyruvate (R00200, EC 2.7.1.40). Catalysed by pyruvate kinase: pykF (HRD70_14820), pyk (HRD70_16720).

## Citrate cycle (TCA cycle, Krebs cycle) (module M00009, complete in this genome)
1. Acetyl-CoA + Oxaloacetate <=> Citrate. Citrate + CoA <=> Acetyl-CoA + H2O + Oxaloacetate (R00351, EC 2.3.3.1). Catalysed by citrate synthase: HRD70_19705.
2. Citrate => Isocitrate. Citrate <=> cis-Aconitate + H2O (R01325, EC 4.2.1.3). Catalysed by aconitate hydratase: acnA (HRD70_15795); aconitate hydratase 2 / 2-methylisocitrate dehydratase: acnB (HRD70_08420). Then: Isocitrate <=> cis-Aconitate + H2O (R01900, EC 4.2.1.3). Catalysed by aconitate hydratase: acnA; aconitate hydratase 2 / 2-methylisocitrate dehydratase: acnB. Alternatively: Citrate <=> Isocitrate (R01324, EC 4.2.1.3). Catalysed by aconitate hydratase: acnA; aconitate hydratase 2 / 2-methylisocitrate dehydratase: acnB.
3. Isocitrate => 2-Oxoglutarate. Isocitrate + NADP+ <=> Oxalosuccinate + NADPH + H+ (R01899, EC 1.1.1.42). Catalysed by isocitrate dehydrogenase: icd (HRD70_13550). Then: Oxalosuccinate <=> 2-Oxoglutarate + CO2 (R00268, EC 1.1.1.42). Catalysed by isocitrate dehydrogenase: icd. Alternatively: Isocitrate + NADP+ <=> 2-Oxoglutarate + CO2 + NADPH + H+ (R00267, EC 1.1.1.42). Catalysed by isocitrate dehydrogenase: icd.
4. 2-Oxoglutarate + Enzyme N6-(lipoyl)lysine => [Dihydrolipoyllysine-residue succinyltransferase] S-succinyldihydrolipoyllysine. 2-Oxoglutarate + Thiamin diphosphate <=> 3-Carboxy-1-hydroxypropyl-ThPP + CO2 (R00621, EC 1.2.4.2). Catalysed by 2-oxoglutarate dehydrogenase E1 component: sucA (HRD70_19680). Then: 3-Carboxy-1-hydroxypropyl-ThPP + Enzyme N6-(lipoyl)lysine <=> [Dihydrolipoyllysine-residue succinyltransferase] S-succinyldihydrolipoyllysine + Thiamin diphosphate (R03316, EC 1.2.4.2). Catalysed by 2-oxoglutarate dehydrogenase E1 component: sucA. Alternatively: 2-Oxoglutarate + Enzyme N6-(lipoyl)lysine <=> [Dihydrolipoyllysine-residue succinyltransferase] S-succinyldihydrolipoyllysine + CO2 (R01700, EC 1.2.4.2). Catalysed by 2-oxoglutarate dehydrogenase E1 component: sucA.
5. [Dihydrolipoyllysine-residue succinyltransferase] S-succinyldihydrolipoyllysine => Succinyl-CoA + Enzyme N6-(dihydrolipoyl)lysine. Succinyl-CoA + Enzyme N6-(dihydrolipoyl)lysine <=> CoA + [Dihydrolipoyllysine-residue succinyltransferase] S-succinyldihydrolipoyllysine (R02570, EC 2.3.1.61). Catalysed by 2-oxoglutarate dehydrogenase E2 component (dihydrolipoamide succinyltransferase): odhB (HRD70_19675).
6. Enzyme N6-(dihydrolipoyl)lysine => Enzyme N6-(lipoyl)lysine. Enzyme N6-(dihydrolipoyl)lysine + NAD+ <=> Enzyme N6-(lipoyl)lysine + NADH + H+ (R07618, EC 1.8.1.4). Catalysed by dihydrolipoyl dehydrogenase: HRD70_05145, lpdA (HRD70_08400).
7. Succinyl-CoA <=> Succinate. ATP + Succinate + CoA <=> ADP + Orthophosphate + Succinyl-CoA (R00405, EC 6.2.1.5). Catalysed by succinyl-CoA synthetase alpha subunit: sucD (HRD70_19665); succinyl-CoA synthetase beta subunit: sucC (HRD70_19670).
8. Succinate <=> Fumarate. Quinone + Succinate <=> Hydroquinone + Fumarate (R02164, EC 1.3.5.1). Catalysed by succinate dehydrogenase flavoprotein subunit: sdhA (HRD70_19690); succinate dehydrogenase iron-sulfur subunit: HRD70_19685; succinate dehydrogenase cytochrome b subunit: sdhC (HRD70_19700); succinate dehydrogenase membrane anchor subunit: sdhD (HRD70_19695); succinate dehydrogenase flavoprotein subunit: frdA (HRD70_06750); succinate dehydrogenase iron-sulfur subunit: HRD70_06745; succinate dehydrogenase subunit C: frdC (HRD70_06740); succinate dehydrogenase subunit D: frdD (HRD70_06735).
9. Fumarate <=> (S)-Malate. (S)-Malate <=> Fumarate + H2O (R01082, EC 4.2.1.2). Catalysed by fumarate hydratase, class I: HRD70_09050; fumarate hydratase, class II: fumC (HRD70_15545).
10. (S)-Malate <=> Oxaloacetate. (S)-Malate + NAD+ <=> Oxaloacetate + NADH + H+ (R00342, EC 1.1.1.37). Catalysed by malate dehydrogenase: mdh (HRD70_07005).

## Glyoxylate cycle (module M00012, complete in this genome)
1. Acetyl-CoA + Oxaloacetate <=> Citrate. Reaction R00351 (HRD70_19705), as in step 1 of module M00009.
2. Citrate => cis-Aconitate. Reaction R01325 (acnA, acnB), as in step 2 of module M00009.
3. cis-Aconitate => Isocitrate. Reaction R01900 (acnA, acnB), as in step 2 of module M00009.
4. Isocitrate => Glyoxylate. Isocitrate <=> Succinate + Glyoxylate (R00479, EC 4.1.3.1). Catalysed by isocitrate/methylisocitrate lyase: aceA (HRD70_02625).
5. Acetyl-CoA + Glyoxylate <=> (S)-Malate. (S)-Malate + CoA <=> Acetyl-CoA + H2O + Glyoxylate (R00472, EC 2.3.3.9). Catalysed by malate synthase: aceB (HRD70_02630).
6. (S)-Malate <=> Oxaloacetate. Reaction R00342 (mdh), as in step 10 of module M00009.

## Entner-Doudoroff pathway, glucose-6P => glyceraldehyde-3P + pyruvate (module M00008, complete in this genome)
1. beta-D-Glucose 6-phosphate => D-Glucono-1,5-lactone 6-phosphate. Reaction R02736 (zwf), as in step 1 of module M00004.
2. D-Glucono-1,5-lactone 6-phosphate => 6-Phospho-D-gluconate. Reaction R02035 (HRD70_02160, pgl), as in step 2 of module M00004.
3. 6-Phospho-D-gluconate => 2-Dehydro-3-deoxy-6-phospho-D-gluconate. 6-Phospho-D-gluconate <=> 2-Dehydro-3-deoxy-6-phospho-D-gluconate + H2O (R02036, EC 4.2.1.12). Catalysed by phosphogluconate dehydratase: HRD70_11750.
4. 2-Dehydro-3-deoxy-6-phospho-D-gluconate <=> D-Glyceraldehyde 3-phosphate + Pyruvate (R05605, EC 4.1.2.14). Catalysed by 2-dehydro-3-deoxyphosphogluconate aldolase / (4S)-4-hydroxy-2-oxoglutarate aldolase: HRD70_16705.

## Glycine cleavage system (module M00621, complete in this genome)
1. Glycine + Lipoylprotein <=> [Protein]-S8-aminomethyldihydrolipoyllysine + CO2 (R03425, EC 1.4.4.2). Catalysed by glycine cleavage system P protein (glycine dehydrogenase): gcvP (HRD70_00560).
2. [Protein]-S8-aminomethyldihydrolipoyllysine + Tetrahydrofolate <=> Dihydrolipoylprotein + 5,10-Methylenetetrahydrofolate + Ammonia (R04125, EC 2.1.2.10). Catalysed by glycine cleavage system T protein (aminomethyltransferase): gcvT (HRD70_00570).
3. Dihydrolipoylprotein => Lipoylprotein. Dihydrolipoylprotein + NAD+ <=> Lipoylprotein + NADH + H+ (R03815, EC 1.8.1.4). Catalysed by dihydrolipoyl dehydrogenase: HRD70_05145, lpdA.
4. From the substrate of step 2: Glycine + Tetrahydrofolate => Ammonia + 5,10-Methylenetetrahydrofolate. Glycine + Tetrahydrofolate + NAD+ <=> 5,10-Methylenetetrahydrofolate + Ammonia + CO2 + NADH + H+ (R01221, EC 1.4.1.27). Catalysed by glycine cleavage system P protein (glycine dehydrogenase): gcvP; dihydrolipoyl dehydrogenase: HRD70_05145, lpdA; glycine cleavage system T protein (aminomethyltransferase): gcvT; glycine cleavage system H protein: gcvH (HRD70_00565).

## Serine biosynthesis, glycerate-3P => serine (module M00020, complete in this genome)
1. 3-Phospho-D-glycerate => 3-Phosphonooxypyruvate. 3-Phospho-D-glycerate + NAD+ <=> 3-Phosphonooxypyruvate + NADH + H+ (R01513, EC 1.1.1.95). Catalysed by D-3-phosphoglycerate dehydrogenase / 2-oxoglutarate reductase: serA (HRD70_00610), HRD70_18170.
2. 3-Phosphonooxypyruvate => O-Phospho-L-serine. O-Phospho-L-serine + 2-Oxoglutarate <=> 3-Phosphonooxypyruvate + L-Glutamate (R04173, EC 2.6.1.52). Catalysed by phosphoserine aminotransferase: serC (HRD70_12570).
3. O-Phospho-L-serine => L-Serine. O-Phospho-L-serine + H2O <=> L-Serine + Orthophosphate (R00582, EC 3.1.3.3). Catalysed by phosphoserine phosphatase: serB (HRD70_07830).

## Pyruvate oxidation, pyruvate => acetyl-CoA (module M00307, complete in this genome)
1. Pyruvate + Thiamin diphosphate => 2-(alpha-Hydroxyethyl)thiamine diphosphate. Pyruvate + Thiamin diphosphate <=> 2-(alpha-Hydroxyethyl)thiamine diphosphate + CO2 (R00014, EC 1.2.4.1). Catalysed by pyruvate dehydrogenase E1 component: aceE (HRD70_08390).
2. 2-(alpha-Hydroxyethyl)thiamine diphosphate + Enzyme N6-(lipoyl)lysine <=> [Dihydrolipoyllysine-residue acetyltransferase] S-acetyldihydrolipoyllysine + Thiamin diphosphate (R03270, EC 1.2.4.1). Catalysed by pyruvate dehydrogenase E1 component: aceE.
3. [Dihydrolipoyllysine-residue acetyltransferase] S-acetyldihydrolipoyllysine => Acetyl-CoA + Enzyme N6-(dihydrolipoyl)lysine. Acetyl-CoA + Enzyme N6-(dihydrolipoyl)lysine <=> CoA + [Dihydrolipoyllysine-residue acetyltransferase] S-acetyldihydrolipoyllysine (R02569, EC 2.3.1.12). Catalysed by pyruvate dehydrogenase E2 component (dihydrolipoyllysine-residue acetyltransferase): aceF (HRD70_08395).
* Alternative to steps 1-3: Pyruvate => Acetyl-CoA. Pyruvate + CoA + NAD+ <=> Acetyl-CoA + CO2 + NADH + H+ (R00209, EC 1.2.1.104). Catalysed by pyruvate dehydrogenase E1 component: aceE; dihydrolipoyl dehydrogenase: HRD70_05145, lpdA; pyruvate dehydrogenase E2 component (dihydrolipoyllysine-residue acetyltransferase): aceF. Alternatively: 2 Reduced ferredoxin + Acetyl-CoA + CO2 + 2 H+ <=> 2 Oxidized ferredoxin + Pyruvate + CoA (R01196, EC 1.2.7.1). Catalysed by pyruvate-ferredoxin/flavodoxin oxidoreductase: nifJ (HRD70_15140). Alternatively: Pyruvate + CoA + Oxidized flavodoxin <=> Acetyl-CoA + CO2 + Reduced flavodoxin (R10866, EC 1.2.8.1). Catalysed by pyruvate-ferredoxin/flavodoxin oxidoreductase: nifJ.
4. Enzyme N6-(dihydrolipoyl)lysine => Enzyme N6-(lipoyl)lysine. Reaction R07618 (HRD70_05145, lpdA), as in step 6 of module M00009.

## Cysteine biosynthesis, serine => cysteine (module M00021, complete in this genome)
1. L-Serine => O-Acetyl-L-serine. L-Serine + Acetyl-CoA <=> O-Acetyl-L-serine + CoA (R00586, EC 2.3.1.30). Catalysed by serine O-acetyltransferase: cysE (HRD70_04930), HRD70_17995.
2. O-Acetyl-L-serine + Hydrogen sulfide => L-Cysteine. O-Acetyl-L-serine + Hydrogen sulfide <=> L-Cysteine + Acetate (R00897, EC 2.5.1.47). Catalysed by cysteine synthase: cysK (HRD70_10880), HRD70_20880.

## Phosphate acetyltransferase-acetate kinase pathway, acetyl-CoA => acetate (module M00579, complete in this genome)
1. Acetyl-CoA <=> Acetyl phosphate. Acetyl-CoA + Orthophosphate <=> CoA + Acetyl phosphate (R00230, EC 2.3.1.8). Catalysed by phosphate acetyltransferase: pta (HRD70_11575).
2. Acetyl phosphate <=> Acetate. ATP + Acetate <=> ADP + Acetyl phosphate (R00315, EC 2.7.2.1). Catalysed by acetate kinase: ackA (HRD70_11580).

## Reductive pentose phosphate cycle (Calvin cycle) (module M00165, partly present)
1. CO2 + D-Ribulose 1,5-bisphosphate => 3-Phospho-D-glycerate. Reaction R00024. No gene is listed for this step.
2. 3-Phospho-D-glycerate <=> 3-Phospho-D-glyceroyl phosphate. Reaction R01512 (pgk), as in step 7 of module M00001.
3. 3-Phospho-D-glyceroyl phosphate <=> D-Glyceraldehyde 3-phosphate. Reaction R01061 (gap, gapA), as in step 6 of module M00001.
4. D-Glyceraldehyde 3-phosphate <=> Glycerone phosphate. Reaction R01015 (tpiA), as in step 5 of module M00001.
5. D-Glyceraldehyde 3-phosphate + Glycerone phosphate <=> D-Fructose 1,6-bisphosphate. Reaction R01068 (fbaA), as in step 4 of module M00001.
6. D-Fructose 1,6-bisphosphate => D-Fructose 6-phosphate. D-Fructose 1,6-bisphosphate + H2O <=> D-Fructose 6-phosphate + Orthophosphate (R00762, EC 3.1.3.11). Catalysed by fructose-1,6-bisphosphatase II: glpX (HRD70_05005); fructose-1,6-bisphosphatase I: fbp (HRD70_06980).
7. D-Fructose 6-phosphate + D-Glyceraldehyde 3-phosphate <=> D-Erythrose 4-phosphate + D-Xylulose 5-phosphate. Reaction R01067 (tkt), as in step 8 of module M00004.
8. D-Erythrose 4-phosphate + Glycerone phosphate => Sedoheptulose 1,7-bisphosphate. Sedoheptulose 1,7-bisphosphate <=> Glycerone phosphate + D-Erythrose 4-phosphate (R01829, EC 4.1.2.13). Catalysed by fructose-bisphosphate aldolase, class II: fbaA.
9. From the product of step 7: D-Erythrose 4-phosphate + D-Fructose 6-phosphate <=> Sedoheptulose 7-phosphate + D-Glyceraldehyde 3-phosphate. Reaction R08575 (tal), as in step 7 of module M00004.
10. From the product of step 8: Sedoheptulose 1,7-bisphosphate => Sedoheptulose 7-phosphate. Reaction R01845. No gene is listed for this step.
11. Sedoheptulose 7-phosphate + D-Glyceraldehyde 3-phosphate <=> D-Ribose 5-phosphate + D-Xylulose 5-phosphate. Reaction R01641 (tkt), as in step 6 of module M00004.
12. D-Ribose 5-phosphate <=> D-Ribulose 5-phosphate. Reaction R01056 (rpiA), as in step 5 of module M00004.
13. From the product of step 11: D-Xylulose 5-phosphate <=> D-Ribulose 5-phosphate. Reaction R01529 (rpe), as in step 4 of module M00004.
14. D-Ribulose 5-phosphate => D-Ribulose 1,5-bisphosphate. Reaction R01523. No gene is listed for this step.

## Reductive citrate cycle (Arnon-Buchanan cycle) (module M00173, partly present)
1. Acetyl-CoA <=> Pyruvate. Reaction R01196 (nifJ), as in the alternative to steps 1-3 of module M00307. Alternatively: Reaction R10866 (nifJ), as in the alternative to steps 1-3 of module M00307.
2. Pyruvate => Phosphoenolpyruvate. ATP + Pyruvate + H2O <=> AMP + Phosphoenolpyruvate + Orthophosphate (R00199, EC 2.7.9.2). Catalysed by pyruvate, water dikinase: ppsA (HRD70_14750).
3. Phosphoenolpyruvate => Oxaloacetate. Orthophosphate + Oxaloacetate <=> H2O + Phosphoenolpyruvate + CO2 (R00345, EC 4.1.1.31). Catalysed by phosphoenolpyruvate carboxylase: ppc (HRD70_05085).
4. Oxaloacetate <=> (S)-Malate. Reaction R00342 (mdh), as in step 10 of module M00009.
5. (S)-Malate <=> Fumarate. Reaction R01082 (HRD70_09050, fumC), as in step 9 of module M00009.
6. Fumarate <=> Succinate. Reaction R02164 (sdhA, HRD70_19685, sdhC, sdhD, frdA, HRD70_06745, frdC, frdD), as in step 8 of module M00009.
7. Succinate <=> Succinyl-CoA. Reaction R00405 (sucD, sucC), as in step 7 of module M00009.
8. Succinyl-CoA <=> 2-Oxoglutarate. Reaction R01197. No gene is listed for this step.
9. 2-Oxoglutarate <=> Isocitrate. Reaction R00267 (icd), as in step 3 of module M00009.
10. Isocitrate => cis-Aconitate. Reaction R01900 (acnA, acnB), as in step 2 of module M00009.
11. cis-Aconitate => Citrate. Reaction R01325 (acnA, acnB), as in step 2 of module M00009.
12. Citrate => (3S)-Citryl-CoA. Reaction R01322. No gene is listed for this step.
13. (3S)-Citryl-CoA => Oxaloacetate + Acetyl-CoA. Reaction R00354. No gene is listed for this step.

## Further reactions
* Acetyl-CoA => Malonyl-CoA. ATP + Acetyl-CoA + HCO3- <=> ADP + Orthophosphate + Malonyl-CoA (R00742, EC 6.4.1.2). Catalysed by acetyl-CoA carboxylase, biotin carboxylase subunit: accC (HRD70_02330); acetyl-CoA carboxylase carboxyl transferase subunit alpha: accA (HRD70_22060); acetyl-CoA carboxylase carboxyl transferase subunit beta: accD (HRD70_11485); acetyl-CoA carboxylase biotin carboxyl carrier protein: accB (HRD70_02325).
* 3-Hydroxypropionyl-CoA => Propenoyl-CoA. 3-Hydroxypropionyl-CoA <=> Propenoyl-CoA + H2O (R03045, EC 4.2.1.17). Catalysed by 3-hydroxyacyl-CoA dehydrogenase / enoyl-CoA hydratase / 3-hydroxybutyryl-CoA epimerase: fadJ (HRD70_11320); 3-hydroxyacyl-CoA dehydrogenase / enoyl-CoA hydratase / 3-hydroxybutyryl-CoA epimerase / enoyl-CoA isomerase: fadB (HRD70_05905).
* Crotonoyl-CoA <=> (S)-3-Hydroxybutanoyl-CoA. (S)-3-Hydroxybutanoyl-CoA <=> Crotonoyl-CoA + H2O (R03026, EC 4.2.1.17). Catalysed by 3-hydroxyacyl-CoA dehydrogenase / enoyl-CoA hydratase / 3-hydroxybutyryl-CoA epimerase: fadJ; 3-hydroxyacyl-CoA dehydrogenase / enoyl-CoA hydratase / 3-hydroxybutyryl-CoA epimerase / enoyl-CoA isomerase: fadB.
* (S)-3-Hydroxybutanoyl-CoA <=> Acetoacetyl-CoA. (S)-3-Hydroxybutanoyl-CoA + NAD+ <=> Acetoacetyl-CoA + NADH + H+ (R01975, EC 1.1.1.35). Catalysed by 3-hydroxyacyl-CoA dehydrogenase / enoyl-CoA hydratase / 3-hydroxybutyryl-CoA epimerase: fadJ; 3-hydroxyacyl-CoA dehydrogenase / enoyl-CoA hydratase / 3-hydroxybutyryl-CoA epimerase / enoyl-CoA isomerase: fadB.
* Acetoacetyl-CoA <=> Acetyl-CoA. 2 Acetyl-CoA <=> CoA + Acetoacetyl-CoA (R00238, EC 2.3.1.9). Catalysed by acetyl-CoA C-acetyltransferase: HRD70_02615.
* Hydrogen peroxide => Oxygen. 2 Hydrogen peroxide <=> Oxygen + 2 H2O (R00009, EC 1.11.1.6). Catalysed by catalase: HRD70_11790.
* Glycine => L-Serine. 5,10-Methylenetetrahydrofolate + Glycine + H2O <=> Tetrahydrofolate + L-Serine (R00945, EC 2.1.2.1). Catalysed by glycine hydroxymethyltransferase: HRD70_09995.
* (S)-Malate <=> Pyruvate. (S)-Malate + NAD+ <=> Pyruvate + CO2 + NADH + H+ (R00214, EC 1.1.1.38). Catalysed by malate dehydrogenase (oxaloacetate-decarboxylating): HRD70_18935.
* Acetate => Acetyl-CoA. ATP + Acetate + CoA <=> AMP + Diphosphate + Acetyl-CoA (R00235, EC 6.2.1.1). Catalysed by acetyl-CoA synthetase: acs (HRD70_05960).
* CO2 => Formate. CO2 + Hydrogen <=> Formate (R12754, EC 1.17.98.5). Catalysed by formate dehydrogenase (hydrogenase) / hydrogen-dependent carbon dioxide reductase: fdhF (HRD70_19015).
* Formate + Tetrahydrofolate => 10-Formyltetrahydrofolate. Tetrahydrofolate + Formate + ATP <=> ADP + Orthophosphate + 10-Formyltetrahydrofolate (R00943, EC 6.3.4.3). Catalysed by formate--tetrahydrofolate ligase: HRD70_15630.
* 10-Formyltetrahydrofolate => 5,10-Methenyltetrahydrofolate. 5,10-Methenyltetrahydrofolate + H2O <=> 10-Formyltetrahydrofolate + H+ (R01655, EC 3.5.4.9). Catalysed by methylenetetrahydrofolate dehydrogenase (NADP+) / methenyltetrahydrofolate cyclohydrolase: folD (HRD70_20485).
* 5,10-Methenyltetrahydrofolate => 5,10-Methylenetetrahydrofolate. 5,10-Methylenetetrahydrofolate + NADP+ <=> 5,10-Methenyltetrahydrofolate + NADPH (R01220, EC 1.5.1.5). Catalysed by methylenetetrahydrofolate dehydrogenase (NADP+) / methenyltetrahydrofolate cyclohydrolase: folD.
* 5,10-Methylenetetrahydrofolate => 5-Methyltetrahydrofolate. 5-Methyltetrahydrofolate + NAD+ <=> 5,10-Methylenetetrahydrofolate + NADH + H+ (R07168, EC 1.5.1.54). Catalysed by methylenetetrahydrofolate reductase (NADH): metF (HRD70_05080).
* 3-Oxopropanoate => Acetyl-CoA. 3-Oxopropanoate + CoA + NAD+ <=> Acetyl-CoA + CO2 + NADH + H+ (R00705, EC 1.2.1.18, 1.2.1.27). Catalysed by malonate-semialdehyde dehydrogenase (acetylating) / methylmalonate-semialdehyde dehydrogenase: HRD70_03580.
* 3-Oxopropanoate => Acetyl-CoA. 3-Oxopropanoate + CoA + NADP+ <=> Acetyl-CoA + CO2 + NADPH + H+ (R00706, EC 1.2.1.18). Catalysed by malonate-semialdehyde dehydrogenase (acetylating) / methylmalonate-semialdehyde dehydrogenase: HRD70_03580.
* 2-Dehydro-3-deoxy-D-gluconate => 2-Dehydro-3-deoxy-6-phospho-D-gluconate. ATP + 2-Dehydro-3-deoxy-D-gluconate <=> ADP + 2-Dehydro-3-deoxy-6-phospho-D-gluconate (R01541, EC 2.7.1.45). Catalysed by 2-dehydro-3-deoxygluconokinase: HRD70_03690.
* Oxaloacetate => Phosphoenolpyruvate. ATP + Oxaloacetate <=> ADP + Phosphoenolpyruvate + CO2 (R00341, EC 4.1.1.49). Catalysed by phosphoenolpyruvate carboxykinase (ATP): pckA (HRD70_03385).
* (S)-Malate <=> Pyruvate + CO2. (S)-Malate + NADP+ <=> Pyruvate + CO2 + NADPH + H+ (R00216, EC 1.1.1.40). Catalysed by malate dehydrogenase (oxaloacetate-decarboxylating)(NADP+): maeB (HRD70_10690).
* D-Ribose 5-phosphate <=> 5-Phospho-alpha-D-ribose 1-diphosphate. ATP + D-Ribose 5-phosphate <=> AMP + 5-Phospho-alpha-D-ribose 1-diphosphate (R01049, EC 2.7.6.1). Catalysed by ribose-phosphate pyrophosphokinase: prs (HRD70_16935).
* (Z)-But-2-ene-1,2,3-tricarboxylate <=> (2S,3R)-3-Hydroxybutane-1,2,3-tricarboxylate. (2S,3R)-3-Hydroxybutane-1,2,3-tricarboxylate <=> (Z)-But-2-ene-1,2,3-tricarboxylate + H2O (R04425, EC 4.2.1.99). Catalysed by aconitate hydratase 2 / 2-methylisocitrate dehydratase: acnB; aconitate hydratase A / 2-methylisocitrate dehydratase: acnA.
* Crotonoyl-CoA => Butanoyl-CoA. Butanoyl-CoA + NAD+ <=> Crotonoyl-CoA + NADH + H+ (R01171, EC 1.3.1.44). Catalysed by enoyl-[acyl-carrier protein] reductase / trans-2-enoyl-CoA reductase (NAD+): HRD70_04310.
* 2-Oxoglutarate => Succinyl-CoA. 2-Oxoglutarate + CoA + NAD+ <=> Succinyl-CoA + CO2 + NADH + H+ (R08549, EC 1.2.1.105). Catalysed by 2-oxoglutarate dehydrogenase E1 component: sucA; dihydrolipoyl dehydrogenase: HRD70_05145, lpdA; 2-oxoglutarate dehydrogenase E2 component (dihydrolipoamide succinyltransferase): odhB.
* alpha-D-Glucose 6-phosphate <=> beta-D-Fructose 6-phosphate (R02740, EC 5.3.1.9). Catalysed by glucose-6-phosphate isomerase: pgi.
* L-Serine => Ammonia + Pyruvate. L-Serine <=> Pyruvate + Ammonia (R00220, EC 4.3.1.17, 4.3.1.19). Catalysed by L-serine dehydratase: HRD70_12295, HRD70_13825; threonine dehydratase: tdcB (HRD70_00835), HRD70_04215, ilvA (HRD70_05265).
* Formate => CO2. Formate + NAD+ <=> H+ + CO2 + NADH (R00519, EC 1.17.1.9). Catalysed by formate dehydrogenase major subunit: fdnG (HRD70_04045); formate dehydrogenase iron-sulfur subunit: fdxH (HRD70_04040); formate dehydrogenase subunit gamma: fdoI (HRD70_04035).
* D-Gluconic acid => 6-Phospho-D-gluconate. ATP + D-Gluconic acid <=> ADP + 6-Phospho-D-gluconate (R01737, EC 2.7.1.12). Catalysed by gluconokinase: HRD70_03520, HRD70_11720.
* Formaldehyde => Formate. S-Formylglutathione + H2O <=> Formate + Glutathione (R00527, EC 3.1.2.12). Catalysed by S-formylglutathione hydrolase: fghA (HRD70_19075).
* Formaldehyde => Formate. S-(Hydroxymethyl)glutathione + NAD+ <=> S-Formylglutathione + NADH + H+ (R06983, EC 1.1.1.284). Catalysed by S-(hydroxymethyl)glutathione dehydrogenase / alcohol dehydrogenase: HRD70_19070.

## Modules complete in this genome
* Serine biosynthesis, glycerate-3P => serine (M00020)
* Cysteine biosynthesis, serine => cysteine (M00021)
* Citrate cycle, first carbon oxidation, oxaloacetate => 2-oxoglutarate (M00010)
* Citrate cycle, second carbon oxidation, 2-oxoglutarate => oxaloacetate (M00011)
* Glyoxylate cycle (M00012)
* Glycolysis, core module involving three-carbon compounds (M00002)
* Pentose phosphate pathway (Pentose phosphate cycle) (M00004)
* PRPP biosynthesis, ribose-5P => PRPP (M00005)
* Pentose phosphate pathway, oxidative phase, glucose-6P => ribulose-5P (M00006)
* Glycolysis (Embden-Meyerhof pathway), glucose => pyruvate (M00001)
* Pentose phosphate pathway, non-oxidative phase, fructose-6P => ribose-5P (M00007)
* Entner-Doudoroff pathway, glucose-6P => glyceraldehyde-3P + pyruvate (M00008)
* Citrate cycle (TCA cycle, Krebs cycle) (M00009)
* Glycine cleavage system (M00621)
* Phosphate acetyltransferase-acetate kinase pathway, acetyl-CoA => acetate (M00579)
* CAM (Crassulacean acid metabolism), dark (M00168)
* Pyruvate oxidation, pyruvate => acetyl-CoA (M00307)
